Cardiolipin Biosynthesis CL(i-13:0/a-13:0/a-15:0/a-15:0)[rac] (SMP0408579)

Organism: Mus musculus
Category: Metabolite Pathway / Metabolic

Summary
Cardiolipin (CL) is an important component of the inner mitochondrial membrane where it constitutes about 20% of the total lipid composition. It is essential for the optimal function of numerous enzymes that are involved in mitochondrial energy metabolism (Wikipedia). Cardiolipin biosynthesis occurs mainly in the mitochondria, but there also exists an alternative synthesis route for CDP-diacylglycerol that takes place in the endoplasmic reticulum. This second route may supplement this pathway. All membrane-localized enzymes are coloured dark green in the image. First, dihydroxyacetone phosphate (or glycerone phosphate) from glycolysis is used by the cytosolic enzyme glycerol-3-phosphate dehydrogenase [NAD(+)] to synthesize sn-glycerol 3-phosphate. Second, the mitochondrial outer membrane enzyme glycerol-3-phosphate acyltransferase esterifies an acyl-group to the sn-1 position of sn-glycerol 3-phosphate to form 1-acyl-sn-glycerol 3-phosphate (lysophosphatidic acid or LPA). Third, the enzyme 1-acyl-sn-glycerol-3-phosphate acyltransferase converts LPA into phosphatidic acid (PA or 1,2-diacyl-sn-glycerol 3-phosphate) by esterifying an acyl-group to the sn-2 position of the glycerol backbone. PA is then transferred to the inner mitochondrial membrane to continue cardiolipin synthesis. Fourth, magnesium-dependent phosphatidate cytidylyltransferase catalyzes the conversion of PA into CDP-diacylglycerol. Fifth, CDP-diacylglycerol--glycerol-3-phosphate 3-phosphatidyltransferase synthesizes phosphatidylglycerophosphate (PGP). Sixth, phosphatidylglycerophosphatase and protein-tyrosine phosphatase dephosphorylates PGP to form phosphatidylglycerol (PG). Last, cardiolipin synthase catalyzes the synthesis of cardiolipin by transferring a phosphatidyl group from a second CDP-diacylglycerol to PG. It requires a divalent metal cation cofactor.

Reactions among these elements
1. Dihydroxyacetone phosphate + NADH => Glycerol 3-phosphate + NAD; catalysed by Glycerol-3-phosphate dehydrogenase [NAD(+)], cytoplasmic (Gpd1)
2. Isotridecanoyl-CoA + Glycerol 3-phosphate => Coenzyme A + LysoPA(i-13:0/0:0); catalysed by Glycerol-3-phosphate acyltransferase
3. LysoPA(i-13:0/0:0) + Anteisotridecanoyl-CoA => PA(i-13:0/a-13:0) + Coenzyme A; catalysed by 1-Acyl-sn-glycerol-3-phosphate acyltransferase epsilon
4. Cytidine triphosphate + PA(i-13:0/a-13:0) => Pyrophosphate + CDP-DG(i-13:0/a-13:0); catalysed by Phosphatidate cytidylyltransferase 2
5. CDP-DG(i-13:0/a-13:0) + Glycerol 3-phosphate => PGP(i-13:0/a-13:0) + Cytidine monophosphate; catalysed by CDP-diacylglycerol--glycerol-3-phosphate 3-phosphatidyltransferase, mitochondrial

Proteins
Glycerol-3-phosphate dehydrogenase [NAD(+)], cytoplasmic (Gpd1, P13707); Glycerol-3-phosphate dehydrogenase [NAD(+)], cytoplasmic (Gpd1, Q5DTS5); 1-Acyl-sn-glycerol-3-phosphate acyltransferase epsilon (Agpat5, Q9D1E8); 1-acyl-sn-glycerol-3-phosphate acyltransferase epsilon (Agpat5, Q8CGN6); Phosphatidate cytidylyltransferase 2 (Cds2, Q99L43); Phosphatidate cytidylyltransferase 2 (Cds2, Q6NSU1); CDP-diacylglycerol--glycerol-3-phosphate 3-phosphatidyltransferase, mitochondrial (Pgs1, Q8BHF7); CDP-diacylglycerol--glycerol-3-phosphate 3-phosphatidyltransferase, mitochondrial (Pgs1, Q8R4R7); Phosphatidylglycerophosphatase and protein-tyrosine phosphatase 1 (Ptpmt1, Q66GT5); Phosphatidylglycerophosphatase and protein-tyrosine phosphatase 1 (Ptpmt1, Q9D622); Glycerol-3-phosphate acyltransferase; Cardiolipin synthase

Genes in the diagram
Gpam, Crls1

Metabolites
Anteisotridecanoyl-CoA; CDP-DG(a-15:0/a-15:0); CDP-DG(i-13:0/a-13:0); Coenzyme A; Cytidine monophosphate; Cytidine triphosphate; Dihydroxyacetone phosphate; Glycerol 3-phosphate; Hydrogen Ion; Isotridecanoyl-CoA; LysoPA(i-13:0/0:0); NAD; NADH; PA(i-13:0/a-13:0); PG(16:0/16:0); PGP(i-13:0/a-13:0); Phosphate; Pyrophosphate; Water

References
PMID 3027100, PMID 3755721, PMID 3015943, PMID 1721057, PMID 16682971, PMID 16141072